One subsystem of blankName (saracardoso/Metabolic_Models), a genome-scale metabolic model of Homo sapiens: 19 reactions and 33 genes.

1. MAR07197
   [protein] + serine → [protein]-L-serine + H2O  (cytosol) Closed in the default model.

2. MAR07436, EC 2.4.1.41
   [protein]-L-serine + UDP-N-acetyl-D-galactosamine → H+ + Tn-antigen + UDP  (Golgi apparatus)
   Genes: GALNT16 or GALNTL5 or GALNT7 or GALNT18 or GALNT3 or GALNT12 or GALNT8 or GALNT15 or GALNT5 or GALNT6 or GALNT1 or GALNT2 or GALNT13 or GALNT14 or GALNT10 or GALNTL6 or GALNT11 or GALNT9 or GALNT17 or GALNT4 or POC1B-GALNT4

3. MAR07174, EC 2.4.1.147
   Tn-antigen + UDP-N-acetylglucosamine → core 3 + H+ + UDP  (Golgi apparatus)
   Genes: B3GNT6

4. MAR07175, EC 2.4.1.148
   core 3 + UDP-N-acetylglucosamine → core 4 + H+ + UDP  (Golgi apparatus)
   Genes: GCNT3 or B3GNT6

5. MAR07180, EC 2.4.1.102
   Tn-antigen + UDP-N-acetylglucosamine → G00031 + H+ + UDP  (Golgi apparatus)
   Genes: GCNT3 or GCNT4 or GCNT1 Closed in the default model.

6. MAR07181, EC 2.4.1.-
   G00031 + UDP-galactose → G00032 + H+ + UDP  (Golgi apparatus)
   Genes: B4GALT5 Closed in the default model.

7. MAR07183, EC 2.4.99.3
   CMP-N-acetylneuraminate + Tn-antigen → CMP + H+ + sialyl-Tn antigen  (Golgi apparatus)
   Genes: ST6GALNAC1

8. MAR07438, EC 2.4.1.122
   Tn-antigen + UDP-galactose → H+ + T-antigen + UDP  (Golgi apparatus)
   Genes: C1GALT1 or C1GALT1C1

9. MAR07171, EC 2.4.99.4
   CMP-N-acetylneuraminate + T-antigen → CMP + H+ + sialyl-T antigen  (Golgi apparatus)
   Genes: ST3GAL1 or ST3GAL4 or ST3GAL2

10. MAR07172, EC 2.4.99.3
   CMP-N-acetylneuraminate + sialyl-T antigen → CMP + disialyl-T antigen + H+  (Golgi apparatus)
   Genes: ST6GALNAC1

11. MAR07440, EC 2.4.1.102
   T-antigen + UDP-N-acetylglucosamine → core 2 + H+ + UDP  (Golgi apparatus)
   Genes: GCNT3 or GCNT4 or GCNT1

12. MAR08255, EC 2.4.1.-
   core 2 + UDP-N-acetylglucosamine → glcnac-alpha-1,4-core 2 + H+ + UDP  (Golgi apparatus)
   Genes: A4GNT Closed in the default model.

13. MAR08254, EC 2.4.1.-
   T-antigen + UDP-N-acetylglucosamine → glcnac-alpha-1,4-core 1 + H+ + UDP  (Golgi apparatus)
   Genes: A4GNT Closed in the default model.

14. MAR08256
   Tn-antigen + UDP-N-acetyl-D-galactosamine → core 5 + H+ + UDP  (Golgi apparatus) Closed in the default model.

15. MAR08257
   Tn-antigen + UDP-N-acetylglucosamine → core 6 + H+ + UDP  (Golgi apparatus)
   Genes: GCNT1

16. MAR08258
   core 6 + UDP-galactose → F1alpha + H+ + UDP  (Golgi apparatus)

17. MAR08260
   Tn-antigen + UDP-N-acetyl-D-galactosamine → core 7 + H+ + UDP  (Golgi apparatus) Closed in the default model.

18. MAR08261
   Tn-antigen + UDP-galactose → core 8 + H+ + UDP  (Golgi apparatus) Closed in the default model.

19. Galnac Transferase, Golgi Apparatus, EC 2.4.1.41
   UDP-N-acetyl-D-galactosamine + Protein-Linked Serine Or Threonine Residue (O-Glycosylation Site) → H+ + Tn-antigen + UDP  (Golgi apparatus)
   Genes: GALNT7 or GALNT3 or GALNT12 or GALNT8 or GALNT15 or GALNT5 or GALNT6 or GALNT1 or GALNT2 or GALNT13 or GALNT14 or GALNT10 or GALNT11 or GALNT9 or GALNT4
   Evidence: PMID 10767557, 12417297, 12507512, 12634319, 15147861, 9765313

Subsystem: O-glycan metabolism